Peptide metabolism in Sarcina nov ERR2221381
Subsystem of AGORA2 Sarcina nov ERR2221381, a genome-scale metabolic model of Sarcina nov ERR2221381, version 2.01. It holds 18 reactions and 7 genes.

1. Hydrolysis of L-alanyl-L-aspartate (ALAASP1c), EC 3.4.11.23
   L-alanyl-L-aspartate + H2O <-> L-alanine + L-aspartate  (cytosol)
   Genes: (ERR2221381.contigs.RAST.CDS.145 or ERR2221381.contigs.RAST.CDS.2683) or ERR2221381.contigs.RAST.CDS.1173 or (ERR2221381.contigs.RAST.CDS.1158 or ERR2221381.contigs.RAST.CDS.3511) or ERR2221381.contigs.RAST.CDS.1062 or ERR2221381.contigs.RAST.CDS.2713

2. Hydrolysis of L-alanyl-L-glutamine (ALAGLN1c), EC 3.4.11.23
   L-alanyl-L-glutamine + H2O <-> L-alanine + L-glutamine  (cytosol)
   Genes: (ERR2221381.contigs.RAST.CDS.2683 or ERR2221381.contigs.RAST.CDS.145) or ERR2221381.contigs.RAST.CDS.1173 or (ERR2221381.contigs.RAST.CDS.1158 or ERR2221381.contigs.RAST.CDS.3511) or ERR2221381.contigs.RAST.CDS.1062 or ERR2221381.contigs.RAST.CDS.2713

3. Hydrolysis of L-alanyl-L-glutamate (ALAGLU1c), EC 3.4.11.23
   L-alanyl-L-glutamate + H2O <-> L-alanine + L-glutamate  (cytosol)
   Genes: (ERR2221381.contigs.RAST.CDS.145 or ERR2221381.contigs.RAST.CDS.2683) or ERR2221381.contigs.RAST.CDS.1173 or (ERR2221381.contigs.RAST.CDS.3511 or ERR2221381.contigs.RAST.CDS.1158) or ERR2221381.contigs.RAST.CDS.1062 or ERR2221381.contigs.RAST.CDS.2713

4. Hydrolysis of L-alanylglycine (ALAGLY1c), EC 3.4.11.23
   L-alanylglycine + H2O <-> L-alanine + Glycine  (cytosol)
   Genes: (ERR2221381.contigs.RAST.CDS.145 or ERR2221381.contigs.RAST.CDS.2683) or ERR2221381.contigs.RAST.CDS.1173 or (ERR2221381.contigs.RAST.CDS.3511 or ERR2221381.contigs.RAST.CDS.1158) or ERR2221381.contigs.RAST.CDS.1062 or ERR2221381.contigs.RAST.CDS.2713

5. Hydrolysis of L-alanyl-L-histidine (ALAHIS1c), EC 3.4.11.23
   L-alanyl-L-histidine + H2O <-> L-alanine + L-histidine  (cytosol)
   Genes: (ERR2221381.contigs.RAST.CDS.2683 or ERR2221381.contigs.RAST.CDS.145) or ERR2221381.contigs.RAST.CDS.1173 or (ERR2221381.contigs.RAST.CDS.1158 or ERR2221381.contigs.RAST.CDS.3511) or ERR2221381.contigs.RAST.CDS.1062 or ERR2221381.contigs.RAST.CDS.2713

6. Hydrolysis of L-alanyl-L-leucine (ALALEU1c), EC 3.4.11.23
   L-alanyl-L-leucine + H2O <-> L-alanine + L-leucine  (cytosol)
   Genes: (ERR2221381.contigs.RAST.CDS.2683 or ERR2221381.contigs.RAST.CDS.145) or ERR2221381.contigs.RAST.CDS.1173 or (ERR2221381.contigs.RAST.CDS.1158 or ERR2221381.contigs.RAST.CDS.3511) or ERR2221381.contigs.RAST.CDS.1062 or ERR2221381.contigs.RAST.CDS.2713

7. Hydrolysis of L-alanyl-L-threonine (ALATHR1c), EC 3.4.11.23
   L-alanyl-L-threonine + H2O <-> L-alanine + L-threonine  (cytosol)
   Genes: (ERR2221381.contigs.RAST.CDS.2683 or ERR2221381.contigs.RAST.CDS.145) or ERR2221381.contigs.RAST.CDS.1173 or (ERR2221381.contigs.RAST.CDS.3511 or ERR2221381.contigs.RAST.CDS.1158) or ERR2221381.contigs.RAST.CDS.1062 or ERR2221381.contigs.RAST.CDS.2713

8. Hydrolysis of L-methionyl-L-alanine (METALA1c), EC 3.4.11.23
   H2O + L-methionyl-L-alanine <-> L-alanine + L-methionine  (cytosol)
   Genes: (ERR2221381.contigs.RAST.CDS.2683 or ERR2221381.contigs.RAST.CDS.145) or ERR2221381.contigs.RAST.CDS.1173 or (ERR2221381.contigs.RAST.CDS.3511 or ERR2221381.contigs.RAST.CDS.1158) or ERR2221381.contigs.RAST.CDS.1062 or ERR2221381.contigs.RAST.CDS.2713

9. Hydrolysis of Glycyl-L-methionine (GLYMET1c), EC 3.4.11.23
   Glycyl-L-methionine + H2O <-> Glycine + L-methionine  (cytosol)
   Genes: (ERR2221381.contigs.RAST.CDS.145 or ERR2221381.contigs.RAST.CDS.2683) or ERR2221381.contigs.RAST.CDS.1173 or (ERR2221381.contigs.RAST.CDS.1158 or ERR2221381.contigs.RAST.CDS.3511) or ERR2221381.contigs.RAST.CDS.1062 or ERR2221381.contigs.RAST.CDS.2713

10. Hydrolysis of Glycyl-L-asparagine (GLYASN1c), EC 3.4.11.23
   Glycyl-L-asparagine + H2O <-> L-asparagine + Glycine  (cytosol)
   Genes: (ERR2221381.contigs.RAST.CDS.145 or ERR2221381.contigs.RAST.CDS.2683) or ERR2221381.contigs.RAST.CDS.1173 or (ERR2221381.contigs.RAST.CDS.1158 or ERR2221381.contigs.RAST.CDS.3511) or ERR2221381.contigs.RAST.CDS.1062 or ERR2221381.contigs.RAST.CDS.2713

11. Hydrolysis of Glycyl-L-aspartate (GLYASP1c), EC 3.4.11.23
   Glycyl-L-aspartate + H2O <-> L-aspartate + Glycine  (cytosol)
   Genes: (ERR2221381.contigs.RAST.CDS.145 or ERR2221381.contigs.RAST.CDS.2683) or ERR2221381.contigs.RAST.CDS.1173 or (ERR2221381.contigs.RAST.CDS.1158 or ERR2221381.contigs.RAST.CDS.3511) or ERR2221381.contigs.RAST.CDS.1062 or ERR2221381.contigs.RAST.CDS.2713

12. Hydrolysis of Glycyl-L-glutamine (GLYGLN1c), EC 3.4.11.23
   Glycyl-L-glutamine + H2O <-> L-glutamine + Glycine  (cytosol)
   Genes: (ERR2221381.contigs.RAST.CDS.145 or ERR2221381.contigs.RAST.CDS.2683) or ERR2221381.contigs.RAST.CDS.1173 or (ERR2221381.contigs.RAST.CDS.3511 or ERR2221381.contigs.RAST.CDS.1158) or ERR2221381.contigs.RAST.CDS.1062 or ERR2221381.contigs.RAST.CDS.2713

13. Hydrolysis of Glycyl-L-glutamate (GLYGLU1c), EC 3.4.11.23
   Glycyl-L-glutamate + H2O <-> L-glutamate + Glycine  (cytosol)
   Genes: (ERR2221381.contigs.RAST.CDS.2683 or ERR2221381.contigs.RAST.CDS.145) or ERR2221381.contigs.RAST.CDS.1173 or (ERR2221381.contigs.RAST.CDS.3511 or ERR2221381.contigs.RAST.CDS.1158) or ERR2221381.contigs.RAST.CDS.1062 or ERR2221381.contigs.RAST.CDS.2713

14. Hydrolysis of Glycylleucine (GLYLEUHYDROc), EC 3.4.11.2
   Glycylleucine + H2O <-> Glycine + L-leucine  (cytosol)
   Genes: (ERR2221381.contigs.RAST.CDS.2683 or ERR2221381.contigs.RAST.CDS.145) or ERR2221381.contigs.RAST.CDS.1173 or (ERR2221381.contigs.RAST.CDS.3511 or ERR2221381.contigs.RAST.CDS.1158) or ERR2221381.contigs.RAST.CDS.1062 or ERR2221381.contigs.RAST.CDS.2713

15. Hydrolysis of Glycylphenylalanine (GLYPHEHYc), EC 3.4.11.2
   Glycylphenylalanine + H2O <-> Glycine + L-phenylalanine  (cytosol)
   Genes: (ERR2221381.contigs.RAST.CDS.2683 or ERR2221381.contigs.RAST.CDS.145) or ERR2221381.contigs.RAST.CDS.1173 or (ERR2221381.contigs.RAST.CDS.3511 or ERR2221381.contigs.RAST.CDS.1158) or ERR2221381.contigs.RAST.CDS.1062 or ERR2221381.contigs.RAST.CDS.2713

16. Hydrolysis of Prolylglycine (GLYPROPRO1c), EC 3.4.13.18
   Glycylproline + H2O <-> Glycine + L-proline  (cytosol)
   Genes: (ERR2221381.contigs.RAST.CDS.145 or ERR2221381.contigs.RAST.CDS.2683) or ERR2221381.contigs.RAST.CDS.1173 or (ERR2221381.contigs.RAST.CDS.1158 or ERR2221381.contigs.RAST.CDS.3511) or ERR2221381.contigs.RAST.CDS.1062 or ERR2221381.contigs.RAST.CDS.2713

17. Hydrolysis of Glycyl-L-tyrosine (GLYTYR1c), EC 3.4.11.23
   Glycyl-L-tyrosine + H2O <-> Glycine + L-tyrosine  (cytosol)
   Genes: (ERR2221381.contigs.RAST.CDS.145 or ERR2221381.contigs.RAST.CDS.2683) or ERR2221381.contigs.RAST.CDS.1173 or (ERR2221381.contigs.RAST.CDS.1158 or ERR2221381.contigs.RAST.CDS.3511) or ERR2221381.contigs.RAST.CDS.1062 or ERR2221381.contigs.RAST.CDS.2713

18. Gly-Cys aminopeptidase (AMPTASEGC)
   Gly-Cys + H2O -> L-cysteine + Glycine  (cytosol)
   Genes: (ERR2221381.contigs.RAST.CDS.2683 or ERR2221381.contigs.RAST.CDS.145) or ERR2221381.contigs.RAST.CDS.1173 or (ERR2221381.contigs.RAST.CDS.3511 or ERR2221381.contigs.RAST.CDS.1158) or ERR2221381.contigs.RAST.CDS.1062 or ERR2221381.contigs.RAST.CDS.2713

Genes: ERR2221381.contigs.RAST.CDS.145, ERR2221381.contigs.RAST.CDS.2683, ERR2221381.contigs.RAST.CDS.1173, ERR2221381.contigs.RAST.CDS.1158, ERR2221381.contigs.RAST.CDS.3511, ERR2221381.contigs.RAST.CDS.1062, ERR2221381.contigs.RAST.CDS.2713